C_beijerinckii_13821 (DriesClose/Validation-PaRMMoSaHN): ethylmalonyl-CoA pathway
Organism: an organism or community that the file does not name
14 reactions and 8 genes.

- 2 Acetyl-CoA ⇌ CoA + Acetoacetyl-CoA in the cytosol. Acetyl-CoA:acetyl-CoA C-acetyltransferase (EC 2.3.1.16, 2.3.1.9), encoded by EGBHEG_13825 or EGBHEG_24725.
- H+ + NADPH + Acetoacetyl-CoA → NADP + (R)-3-Hydroxybutanoyl-CoA in the cytosol. (R)-3-Hydroxybutanoyl-CoA:NADP+ oxidoreductase (EC 1.1.1.36), encoded by EGBHEG_03160 or EGBHEG_13650 or EGBHEG_13680 or EGBHEG_18890.
- (R)-3-Hydroxybutanoyl-CoA ⇌ H2O + Crotonyl-CoA in the cytosol. (3R)-3-Hydroxybutanoyl-CoA hydro-lyase (EC 4.2.1.55), encoded by EGBHEG_23555.
- (S)-3-Hydroxybutyryl-CoA ⇌ H2O + Crotonyl-CoA in the cytosol. (S)-3-Hydroxybutanoyl-CoA hydro-lyase (EC 4.2.1.55), encoded by EGBHEG_23555.
- H2O + H+ + Crotonyl-CoA ⇌ 3-Hydroxybutanoyl-CoA in the cytosol. rxn03874 (EC 4.2.1.55), encoded by EGBHEG_23555.
- 2 H+ + NADPH + Acetoacetyl-CoA → NADP + 3-Hydroxybutanoyl-CoA in the cytosol. (S)-3-Hydroxybutanoyl-CoA:NADP+ oxidoreductase (EC 1.1.1.157), encoded by EGBHEG_03160 or EGBHEG_13650 or EGBHEG_13680 or EGBHEG_18890 or EGBHEG_23535.
- NAD + M_3_Hydroxybutyryl_CoA ⇌ 2 H+ + NADH + Acetoacetyl-CoA in the cytosol. 3_Hydroxybutyryl_CoA_reductase (EC 1.1.1.36), encoded by EGBHEG_03160 or EGBHEG_13650 or EGBHEG_13680 or EGBHEG_18890.
- Acetyl-CoA + Butyryl-CoA ⇌ CoA + 3-Oxohexanoyl-CoA in the cytosol. butanoyl-CoA:acetyl-CoA C-butanoyltransferase (EC 2.3.1.9, 2.3.1.16), encoded by EGBHEG_13825 or EGBHEG_24725.
- H+ + NADPH + 3-Oxohexanoyl-CoA ⇌ NADP + (R)-Hydroxyhexanoyl-CoA in the cytosol. (3R)-3-Hydroxyacyl-CoA:NADP+ oxidoreductase (EC 1.1.1.36), encoded by EGBHEG_03160 or EGBHEG_13650 or EGBHEG_13680 or EGBHEG_18890.
- NADP + (R)-3-Hydroxyacyl-CoA ⇌ H+ + NADPH + 3-Oxoacyl-CoA in the cytosol. (3R)-3-Hydroxyacyl-CoA:NADP+ oxidoreductase (EC 1.1.1.36), encoded by EGBHEG_03160 or EGBHEG_13650 or EGBHEG_13680 or EGBHEG_18890.
- H+ + NADPH + 3-Oxodecanoyl-CoA ⇌ NADP + (R)-Hydroxydecanoyl-CoA in the cytosol. (3R)-3-Hydroxyacyl-CoA:NADP+ oxidoreductase (EC 1.1.1.36), encoded by EGBHEG_03160 or EGBHEG_13650 or EGBHEG_13680 or EGBHEG_18890.
- H+ + NADPH + 3-Oxododecanoyl-CoA ⇌ NADP + (R)-3-Hydroxydodecanoyl-CoA in the cytosol. (R)-Hydroxyacyl-CoA:NADP oxidoreductase (EC 1.1.1.36), encoded by EGBHEG_03160 or EGBHEG_13650 or EGBHEG_13680 or EGBHEG_18890.
- H+ + NADPH + 3-Oxotetradecanoyl-CoA ⇌ NADP + (R)-3-hydroxytetradecanoyl-coa in the cytosol. (3R)-3-Hydroxyacyl-CoA:NADP+ oxidoreductase (EC 1.1.1.36), encoded by EGBHEG_03160 or EGBHEG_13650 or EGBHEG_13680 or EGBHEG_18890.
- H+ + NADPH + 3-Oxooctanoyl-CoA ⇌ NADP + (R)-Hydroxyoctanoyl-CoA in the cytosol. (3R)-3-Hydroxyacyl-CoA:NADP+ oxidoreductase (EC 1.1.1.36), encoded by EGBHEG_03160 or EGBHEG_13650 or EGBHEG_13680 or EGBHEG_18890.